Glycine, serine, alanine and threonine metabolism in Mediterraneibacter gnavus ATCC 29149
Subsystem of Ruminococcus (TobyL98/RP2_gutFBA), a genome-scale metabolic model of Mediterraneibacter gnavus ATCC 29149. It holds 14 reactions and 16 genes.

- ATP + L-aspartate(1-) => ADP + 4-Phospho-L-aspartate in the cytosol. aspartate kinase, irreversible, encoded by 411470.6.peg.1693 or 411470.6.peg.3106 or 411470.6.peg.3407.
- NADP+ + phosphate + L-Aspartate 4-semialdehyde <=> H+ + NADPH + 4-Phospho-L-aspartate in the cytosol. aspartate-semialdehyde dehydrogenase (EC 1.2.1.11), encoded by 411470.6.peg.2915.
- NAD+ + L-homoserine <=> H+ + NADH + L-Aspartate 4-semialdehyde in the cytosol. homoserine dehydrogenase (NADH), encoded by 411470.6.peg.2948 or 411470.6.peg.3108.
- NADP+ + L-homoserine <=> H+ + NADPH + L-Aspartate 4-semialdehyde in the cytosol. homoserine dehydrogenase (NADPH) (EC 1.1.1.3), encoded by 411470.6.peg.2948 or 411470.6.peg.3108.
- ATP + L-homoserine => H+ + ADP + O-phosphonato-L-homoserine(2-) in the cytosol. homoserine kinase (EC 2.7.1.39), encoded by 411470.6.peg.1170 or 411470.6.peg.3107.
- H2O + O-phosphonato-L-homoserine(2-) => phosphate + L-threonine in the cytosol. threonine synthase (EC 4.2.3.1), encoded by 411470.6.peg.2911.
- NAD+ + L-threonine => H+ + NADH + L-2-amino-3-oxobutanoic acid in the cytosol. L-threonine dehydrogenase (EC 1.1.1.103), encoded by 411470.6.peg.885.
- H+ + L-2-amino-3-oxobutanoic acid => CO2 + ammonioacetone in the cytosol. L-2-amino-3-oxobutanoate decarboxylation (spontaneous) (EC 1.1.1.381), no gene assigned.
- H+ + NADH + ammonioacetone => NAD+ + 1-Aminopropan-2-ol in the cytosol. aminopropanol dehydrogenase, no gene assigned.
- L-threonine => 2-Oxobutanoate + Ammonium in the cytosol. L-threonine deaminase (EC 4.3.1.19), encoded by 411470.6.peg.2507.
- NAD+ + 3-Phospho-D-glycerate <=> H+ + NADH + 3-phosphonatooxypyruvate(3-) in the cytosol. 3-Phospho-D-glycerateNAD+ 2-oxidoreductase, encoded by 411470.6.peg.2534 or 411470.6.peg.3392 or 411470.6.peg.494.
- L-glutamate(1-) + 3-phosphonatooxypyruvate(3-) => 2-Oxoglutarate + O-Phospho-L-serine in the cytosol. phosphoserine transaminase (EC 2.6.1.52), encoded by 411470.6.peg.495.
- H2O + O-Phospho-L-serine => phosphate + L-serine in the cytosol. phosphoserine phosphatase (L-serine) (EC 3.1.3.3), no gene assigned.
- 5,6,7,8-Tetrahydrofolate + L-serine <=> H2O + Glycine + 5,10-Methylenetetrahydrofolate in the cytosol. glycine hydroxymethyltransferase, reversible (EC 2.1.2.1), encoded by 411470.6.peg.300.

Genes: 411470.6.peg.2915, 411470.6.peg.1693, 411470.6.peg.3106, 411470.6.peg.3407, 411470.6.peg.300, 411470.6.peg.2948, 411470.6.peg.3108, 411470.6.peg.1170, 411470.6.peg.3107, 411470.6.peg.2534, 411470.6.peg.3392, 411470.6.peg.494, 411470.6.peg.495, 411470.6.peg.885, 411470.6.peg.2507, 411470.6.peg.2911